One subsystem of Clostridium_innocuum_HFG2 (aitorres2/Analysis-of-Metabolic-Interactions-in-a-Synthetic-Consortium-Including-Butyrogenic-Gut-Microbes), a genome-scale metabolic model of [Clostridium] innocuum: 60 reactions and 4 genes.

- CoA + 3-Oxoadipyl-CoA → Acetyl-CoA + Succinyl-CoA in the cytosol. Succinyl-CoA:acetyl-CoA C-acyltransferase (EC 2.3.1.9, 2.3.1.16), encoded by contig_5_40512_41693 or contig_5_39095_40291.
- Acetyl-CoA + Propionyl-CoA ⇌ CoA + 2-Methylacetoacetyl-CoA in the cytosol. acetyl-CoA:propanoyl-CoA 2-C-acetyltransferase (EC 2.3.1.9, 2.3.1.16), encoded by contig_5_40512_41693 or contig_5_39095_40291.
- Acetyl-CoA + Butyryl-CoA ⇌ CoA + 3-Oxohexanoyl-CoA in the cytosol. butanoyl-CoA:acetyl-CoA C-butanoyltransferase (EC 2.3.1.9, 2.3.1.16), encoded by contig_5_40512_41693 or contig_5_39095_40291.
- NAD + (S)-Hydroxyhexanoyl-CoA ⇌ H+ + NADH + 3-Oxohexanoyl-CoA in the cytosol. (S)-Hydroxyhexanoyl-CoA:NAD+ oxidoreductase (EC 1.1.1.35), encoded by contig_5_35675_34839.
- Acetyl-CoA + Octanoyl-CoA ⇌ CoA + 3-Oxodecanoyl-CoA in the cytosol. Octanoyl-CoA:acetyl-CoA C-acyltransferase (EC 2.3.1.9, 2.3.1.16), encoded by contig_5_40512_41693 or contig_5_39095_40291.
- NAD + (S)-Hydroxydecanoyl-CoA ⇌ H+ + NADH + 3-Oxodecanoyl-CoA in the cytosol. (S)-Hydroxydecanoyl-CoA:NAD+ oxidoreductase (EC 1.1.1.35), encoded by contig_5_35675_34839.
- Acetyl-CoA + Myristoyl-CoA ⇌ CoA + 3-Oxopalmitoyl-CoA in the cytosol. myristoyl-CoA:acetylCoA C-myristoyltransferase (EC 2.3.1.9, 2.3.1.16), encoded by contig_5_40512_41693 or contig_5_39095_40291.
- NAD + (S)-3-Hydroxyhexadecanoyl-CoA ⇌ H+ + NADH + 3-Oxopalmitoyl-CoA in the cytosol. (S)-3-Hydroxyhexadecanoyl-CoA:NAD+ oxidoreductase (EC 1.1.1.35), encoded by contig_5_35675_34839.
- Acetyl-CoA + Decanoyl-CoA ⇌ CoA + 3-Oxododecanoyl-CoA in the cytosol. Decanoyl-CoA:acetyl-CoA C-acyltransferase (EC 2.3.1.9, 2.3.1.16), encoded by contig_5_40512_41693 or contig_5_39095_40291.
- NAD + (S)-3-Hydroxydodecanoyl-CoA ⇌ H+ + NADH + 3-Oxododecanoyl-CoA in the cytosol. (S)-3-Hydroxydodecanoyl-CoA:NAD+ oxidoreductase (EC 1.1.1.35), encoded by contig_5_35675_34839.
- Acetyl-CoA + Hexanoyl-CoA ⇌ CoA + 3-Oxooctanoyl-CoA in the cytosol. Hexanoyl-CoA:acetyl-CoA C-acyltransferase (EC 2.3.1.9, 2.3.1.16), encoded by contig_5_40512_41693 or contig_5_39095_40291.
- NAD + (S)-Hydroxyoctanoyl-CoA ⇌ H+ + NADH + 3-Oxooctanoyl-CoA in the cytosol. (S)-Hydroxyoctanoyl-CoA:NAD+ oxidoreductase (EC 1.1.1.35), encoded by contig_5_35675_34839.
- CoA + Benzoyl acetyl-CoA ⇌ H+ + Acetyl-CoA + Benzoyl-CoA in the cytosol. rxn03796 (EC 2.3.1.9, 2.3.1.16), encoded by contig_5_40512_41693 or contig_5_39095_40291.
- Acetyl-CoA + Acyl-CoA ⇌ CoA + 3-Oxoacyl-CoA in the cytosol. Acyl-CoA:acetyl-CoA C-acyltransferase (EC 2.3.1.9, 2.3.1.16), encoded by contig_5_40512_41693 or contig_5_39095_40291.
- NAD + (S)-3-Hydroxyacyl-CoA ⇌ H+ + NADH + 3-Oxoacyl-CoA in the cytosol. (3S)-3-Hydroxyacyl-CoA:NAD+ oxidoreductase (EC 1.1.1.35), encoded by contig_5_35675_34839.
- Acetyl-CoA + Lauroyl-CoA ⇌ CoA + 3-Oxotetradecanoyl-CoA in the cytosol. Lauroyl-CoA:acetyl-CoA C-acyltransferase (EC 2.3.1.9, 2.3.1.16), encoded by contig_5_40512_41693 or contig_5_39095_40291.
- H+ + NADH + 3-Oxotetradecanoyl-CoA → NAD + (S)-3-Hydroxytetradecanoyl-CoA in the cytosol. (S)-3-Hydroxytetradecanoyl-CoA:NAD+ oxidoreductase (EC 1.1.1.35), encoded by contig_5_35675_34839.
- (S)-3-Hydroxytetradecanoyl-CoA ⇌ H2O + (2E)-Tetradecenoyl-CoA in the cytosol. (S)-3-Hydroxytetradecanoyl-CoA hydro-lyase (EC 4.2.1.17), encoded by contig_5_34738_33959.
- Acetyl-CoA + OPC6-CoA ⇌ CoA + 3-Oxo-OPC8-CoA in the cytosol. rxn07681 (EC 2.3.1.9, 2.3.1.16), encoded by contig_5_40512_41693 or contig_5_39095_40291.
- NAD + 3-Hydroxy-OPC8-CoA ⇌ H+ + NADH + 3-Oxo-OPC8-CoA in the cytosol. rxn07680 (EC 1.1.1.35), encoded by contig_5_35675_34839.
- Acetyl-CoA + OPC4-CoA ⇌ CoA + 3-Oxo-OPC6-CoA in the cytosol. rxn07685 (EC 2.3.1.9, 2.3.1.16), encoded by contig_5_40512_41693 or contig_5_39095_40291.
- NAD + 3-Hydroxy-OPC6-CoA ⇌ H+ + NADH + 3-Oxo-OPC6-CoA in the cytosol. rxn07684 (EC 1.1.1.35), encoded by contig_5_35675_34839.
- Acetyl-CoA + (+)-7-Isojasmonic acid CoA ⇌ CoA + 3-Oxo-OPC4-CoA in the cytosol. rxn07689 (EC 2.3.1.9, 2.3.1.16), encoded by contig_5_40512_41693 or contig_5_39095_40291.
- NAD + 3-Hydroxy-OPC4-CoA ⇌ H+ + NADH + 3-Oxo-OPC4-CoA in the cytosol. rxn07688 (EC 1.1.1.35), encoded by contig_5_35675_34839.
- Acetyl-CoA + (4Z,7Z,10Z,13Z,16Z,19Z)-Docosahexaenoyl-CoA ⇌ CoA + (6Z,9Z,12Z,15Z,18Z,21Z)-3-Oxotetracosahexa-6,9,12,15,18,21-enoyl-CoA in the cytosol. rxn07727 (EC 2.3.1.9, 2.3.1.16), encoded by contig_5_40512_41693 or contig_5_39095_40291.
- Acetyl-CoA + (4Z,7Z,10Z,13Z,16Z)-Docosapentaenoyl-CoA ⇌ CoA + (6Z,9Z,12Z,15Z,18Z)-3-Oxotetracosapenta-6,9,12,15,18-enoyl-CoA in the cytosol. rxn07743 (EC 2.3.1.9, 2.3.1.16), encoded by contig_5_40512_41693 or contig_5_39095_40291.
- CoA + 7-Methyl-3-oxo-6-octenoyl-CoA ⇌ Acetyl-CoA + 5-Methylhex-4-enoyl-CoA in the cytosol. 7-methyl-3-oxo-6-octenoyl-CoA:acetyl-CoA C-acyltransferase (EC 2.3.1.9, 2.3.1.16), encoded by contig_5_40512_41693 or contig_5_39095_40291.
- CoA + 5-Methyl-3-oxo-4-hexenoyl-CoA ⇌ H+ + Acetyl-CoA + Dimethylacryloyl-CoA in the cytosol. 3-methylcrotonyl-CoA:acetyl-CoA C-acyltransferase (EC 2.3.1.9, 2.3.1.16), encoded by contig_5_40512_41693 or contig_5_39095_40291.
- 3-Hydroxyisovaleryl-CoA ⇌ H2O + H+ + Dimethylacryloyl-CoA in the cytosol. 3-Hydroxyisopentyl-CoA hydro-lyase (EC 4.2.1.17), encoded by contig_5_34738_33959.
- NAD + (S)-3-Hydroxybutyryl-CoA ⇌ H+ + NADH + Acetoacetyl-CoA in the cytosol. (S)-3-Hydroxybutanoyl-CoA:NAD+ oxidoreductase (EC 1.1.1.35), encoded by contig_5_35675_34839.
- 3-Hydroxypropanoyl-CoA ⇌ H2O + Acrylyl-CoA in the cytosol. 3-Hydroxypropionyl-CoA hydro-lyase (EC 4.2.1.116), encoded by contig_5_34738_33959.
- (S)-3-Hydroxydodecanoyl-CoA ⇌ H2O + (2E)-Dodecenoyl-CoA in the cytosol. (S)-3-Hydroxydodecanoyl-CoA hydro-lyase (EC 4.2.1.17), encoded by contig_5_34738_33959.
- 2-methyl-3-hydroxy-butyryl-CoA ⇌ H2O + Tiglyl-CoA in the cytosol. (2S,3S)-3-Hydroxy-2-methylbutanoyl-CoA hydro-liase (EC 4.2.1.17), encoded by contig_5_34738_33959.
- H2O + H+ + Tiglyl-CoA ⇌ 3-Hydroxy-2-methyl-butyryl-CoA in the cytosol. Enoyl-CoA-hydratase-1 (EC 4.2.1.17), encoded by contig_5_34738_33959.
- H2O + Methacrylyl-CoA ⇌ (S)-3-Hydroxyisobutyryl-CoA in the cytosol. (S)-3-Hydroxyisobutyryl-CoA hydro-lyase (EC 4.2.1.17), encoded by contig_5_34738_33959.
- (S)-3-Hydroxyhexadecanoyl-CoA ⇌ H2O + (2E)-Hexadecenoyl-CoA in the cytosol. (S)-3-Hydroxyhexadecanoyl-CoA hydro-lyase (EC 4.2.1.17), encoded by contig_5_34738_33959.
- (S)-Hydroxydecanoyl-CoA ⇌ H2O + (2E)-Decenoyl-CoA in the cytosol. (S)-Hydroxydecanoyl-CoA hydro-lyase (EC 4.2.1.17), encoded by contig_5_34738_33959.
- (S)-Hydroxyoctanoyl-CoA ⇌ H2O + (2E)-Octenoyl-CoA in the cytosol. (S)-Hydroxyoctanoyl-CoA hydro-lyase (EC 4.2.1.17), encoded by contig_5_34738_33959.
- (S)-Hydroxyhexanoyl-CoA ⇌ H2O + (2E)-Hexenoyl-CoA in the cytosol. (S)-Hydroxyhexanoyl-CoA hydro-lyase (EC 4.2.1.17), encoded by contig_5_34738_33959.
- NAD + 3alpha,7alpha,24-Trihydroxy-5beta-cholestanoyl-CoA ⇌ H+ + NADH + 3alpha,7alpha-Dihydroxy-5beta-24-oxocholestanoyl-CoA in the cytosol. 3alpha,7alpha,24-trihydroxy-5beta-cholestanoyl-CoA:NAD+ oxidoreductase (EC 1.1.1.35), encoded by contig_5_35675_34839.
- CoA + 3alpha,7alpha-Dihydroxy-5beta-24-oxocholestanoyl-CoA → Propionyl-CoA + Chenodeoxyglycocholoyl-CoA in the cytosol. acetyl-CoA C-acyltransferase, putative / 3-ketoacyl-CoA thiolase, putative (EC 2.3.1.9, 2.3.1.16), encoded by contig_5_40512_41693 or contig_5_39095_40291.
- NAD + 3alpha,7alpha,12alpha,24-Tetrahydroxy-5beta-cholestanoyl-CoA ⇌ H+ + NADH + 3alpha,7alpha,12alpha-Trihydroxy-5beta-24-oxocholestanoyl-CoA in the cytosol. 3alpha,7alpha,12alpha,24-tetrahydroxy-5beta-cholestanoyl-CoA:NAD+ oxidoreductase (EC 1.1.1.35), encoded by contig_5_35675_34839.
- NAD + (24R,25R)-3alpha,7alpha,12alpha,24-Tetrahydroxy-5beta-cholestan-26- oyl-CoA ⇌ H+ + NADH + 3alpha,7alpha,12alpha-Trihydroxy-5beta-24-oxocholestanoyl-CoA in the cytosol. 3alpha,7alpha,12alpha,24-tetrahydroxy-5beta-cholestanoyl-CoA:NAD+ oxidoreductase (EC 1.1.1.35), encoded by contig_5_35675_34839.
- NAD + (Hydroxymethylphenyl)succinyl-CoA ⇌ H+ + NADH + Benzoylsuccinyl-CoA in the cytosol. (3S)-3-Hydroxyacyl-CoA:NAD+ oxidoreductase (EC 1.1.1.35), encoded by contig_5_35675_34839.
- H2O + cis-2-Methyl-5-isopropylhexa-2,5-dienoyl-CoA ⇌ 3-Hydroxy-2,6-dimethyl-5-methylene-heptanoyl-CoA in the cytosol. cis-2-Methyl-5-isopropylhexa-2,5-dienoyl-CoA hydro-lyase (EC 4.2.1.17), encoded by contig_5_34738_33959.
- H2O + trans-2-Methyl-5-isopropylhexa-2,5-dienoyl-CoA ⇌ 3-Hydroxy-2,6-dimethyl-5-methylene-heptanoyl-CoA in the cytosol. trans-2-Methyl-5-isopropylhexa-2,5-dienoyl-CoA hydro-lyase (EC 4.2.1.17), encoded by contig_5_34738_33959.
- H+ + NADH + 3-Oxoadipyl-CoA → NAD + (3S)-3-Hydroxyadipyl-CoA in the cytosol. (S)-3-hydroxyacyl-CoA:NAD+ oxidoreductase (EC 1.1.1.35), encoded by contig_5_35675_34839.
- H2O + 5-Carboxy-2-pentenoyl-CoA ⇌ H+ + (3S)-3-Hydroxyadipyl-CoA in the cytosol. (3S)-3-hydroxyacyl-CoA hydro-lyase (EC 4.2.1.17), encoded by contig_5_34738_33959.
- (S)-3-Hydroxyacyl-CoA ⇌ H2O + trans-2-Enoyl-CoA in the cytosol. (3S)-3-Hydroxyacyl-CoA hydro-lyase (EC 4.2.1.17), encoded by contig_5_34738_33959.
- (R)-3-Hydroxyacyl-CoA ⇌ H2O + cis-2,3-Dehydroacyl-CoA in the cytosol. (3R)-3-Hydroxyacyl-CoA hydro-lyase (EC 4.2.1.17), encoded by contig_5_34738_33959.
- 3-Hydroxy-OPC8-CoA ⇌ H2O + trans-2-Enoyl-OPC8-CoA in the cytosol. rxn07679 (EC 4.2.1.17), encoded by contig_5_34738_33959.
- 3-Hydroxy-OPC6-CoA ⇌ H2O + trans-2-Enoyl-OPC6-CoA in the cytosol. rxn07683 (EC 4.2.1.17), encoded by contig_5_34738_33959.
- 3-Hydroxy-OPC4-CoA ⇌ H2O + trans-2-Enoyl-OPC4-CoA in the cytosol. rxn07687 (EC 4.2.1.17), encoded by contig_5_34738_33959.
- H2O + (2E)-5-Methylhexa-2,4-dienoyl-CoA ⇌ 3-Hydroxy-5-methylhex-4-enoyl-CoA in the cytosol. 3-hydroxy-5-methylhex-4-enoyl-CoA hydro-lyase (EC 4.2.1.17), encoded by contig_5_34738_33959.
- NAD + 3-Hydroxy-5-methylhex-4-enoyl-CoA ⇌ H+ + NADH + 5-Methyl-3-oxo-4-hexenoyl-CoA in the cytosol. 3-hydroxy-5-methylhex-4-enoyl-CoA:NAD+ oxidoreductase (EC 1.1.1.35), encoded by contig_5_35675_34839.
- (S)-3-Hydroxyoctadecanoyl-CoA ⇌ H2O + (2E)-Octadecenoyl-CoA in the cytosol. 3-hydroxyacyl-CoA dehydratase (3-hydroxyoctadecanoyl-CoA) (EC 4.2.1.17), encoded by contig_5_34738_33959.
- NAD + (S)-3-Hydroxyoctadecanoyl-CoA → H+ + NADH + 3-Oxostearoyl-CoA in the cytosol. 3-hydroxyacyl-CoA dehydrogenase (3-oxooctadecanoyl-CoA) (EC 1.1.1.35), encoded by contig_5_35675_34839.
- CoA + 3-Oxostearoyl-CoA → H+ + Acetyl-CoA + Palmitoyl-CoA in the cytosol. 3-ketoacyl-CoA thiolase (EC 2.3.1.9, 2.3.1.16), encoded by contig_5_40512_41693 or contig_5_39095_40291.
- H2O + H+ + Methacrylyl-CoA ⇌ 3-Hydroxyisobutyryl-CoA in the cytosol. Enoyl-CoA hydratase (EC 4.2.1.17), encoded by contig_5_34738_33959.
- NAD + (2R)-3-hydroxy-2-methylpropanoate ⇌ H+ + NADH + (2S)-2-methyl-3-oxopropanoate in the cytosol. 3-Hydroxy-2-methylpropanoate:NAD+ oxidoreductase (EC 1.1.1.35), encoded by contig_5_35675_34839.

Genes: contig_5_40512_41693, contig_5_39095_40291, contig_5_35675_34839, contig_5_34738_33959

Subsystem: fatty acid beta-oxidation I